# Fructose and mannose metabolism - Pseudomonas sp. ML2-2023-3
KEGG pathway psml00051
Organism: Pseudomonas sp. ML2-2023-3 (Prokaryotes > Bacteria > other Gammaproteobacteria > Pseudomonas)
The steps and any description are KEGG's general ones. This genome's genes are matched to them by orthology.
Only part of this genome's gene assignments is listed here.
Class: Metabolism > Carbohydrate metabolism

## Reactions
- D-Fructose 1,6-bisphosphate => D-Fructose 6-phosphate. D-Fructose 1,6-bisphosphate + H2O <=> D-Fructose 6-phosphate + Orthophosphate (R00762, EC 3.1.3.11). Catalysed by fructose-1,6-bisphosphatase I: V6P94_01710.
- D-Fructose 1,6-bisphosphate <=> D-Glyceraldehyde 3-phosphate. D-Fructose 1,6-bisphosphate <=> Glycerone phosphate + D-Glyceraldehyde 3-phosphate (R01068, EC 4.1.2.13). Catalysed by fructose-bisphosphate aldolase, class II: fba (V6P94_04710).
- D-Glyceraldehyde 3-phosphate <=> Glycerone phosphate (R01015, EC 5.3.1.1). Catalysed by triosephosphate isomerase (TIM): tpiA (V6P94_23890).
- D-Fructose 1-phosphate <=> Glycerone phosphate + D-Glyceraldehyde (R02568, EC 4.1.2.13). Catalysed by fructose-bisphosphate aldolase, class II: fba.
- D-Fructose 1-phosphate => D-Fructose 1,6-bisphosphate. ATP + D-Fructose 1-phosphate <=> ADP + D-Fructose 1,6-bisphosphate (R13203, EC 2.7.1.56). Catalysed by 1-phosphofructokinase: pfkB (V6P94_07125).
- L-Fucono-1,5-lactone => L-Fuconate. L-Fucono-1,5-lactone + H2O <=> L-Fuconate (R10689, EC 3.1.1.120). Catalysed by L-fucono-1,5-lactonase: V6P94_21285.
